Cholesterol metabolism in Yersinia enterocolitica subsp enterocolitica 8081
Subsystem of AGORA2 Yersinia enterocolitica subsp enterocolitica 8081, a genome-scale metabolic model of Yersinia enterocolitica subsp enterocolitica 8081, version 2.01. It holds 4 reactions and 3 genes.

1. Dimethylallyltranstransferase, EC 2.5.1.1
   Dimethylallyl diphosphate + Isopentenyl diphosphate → Geranyl diphosphate + Diphosphate  (cytosol)
   Genes: unknown gene and g.26596.CDS.3369 and g.26596.CDS.528 and g.26596.CDS.3369

2. Geranyltranstransferase, EC 2.5.1.10
   Geranyl diphosphate + Isopentenyl diphosphate → Farnesyl diphosphate + Diphosphate  (cytosol)
   Genes: (g.26596.CDS.528 and g.26596.CDS.3369 and g.26596.CDS.3369 and unknown gene) or g.26596.CDS.3369

3. Farnesyltranstransferase, EC 2.5.1.29
   Farnesyl diphosphate + Isopentenyl diphosphate → 2-trans,6-trans,10-trans-geranylgeranyl diphosphate(3-) + Diphosphate  (cytosol)
   Genes: g.26596.CDS.528

4. Farnesyltranstransferase (Trans, Trans, Cis-Geranylgeranyl Diphosphate-Generating), EC 2.5.1.-
   Farnesyl diphosphate + Isopentenyl diphosphate → Diphosphate + trans,trans,cis-Geranylgeranyl diphosphate  (cytosol)
   Genes: g.26596.CDS.3071

Genes: g.26596.CDS.3369, g.26596.CDS.528, g.26596.CDS.3071